Lactobacillus rhamnosus LOCK908 (Tjmoutinho/Lactobacillus): Glycine, serine and threonine metabolism
Organism: Lacticaseibacillus rhamnosus
20 reactions and 22 genes.
The model file names no subsystems; reactions are grouped by the subsystem or pathway that their identifiers have in BiGG, VMH, KEGG or MetaCyc, so a group may be only a fragment of its pathway.

1. ATP:L-aspartate 4-phosphotransferase, EC 2.7.2.4
   ATP + L-Aspartate <=> ADP + 4-Phospho-L-aspartate  (cytosol)
   Genes: 1318634_._3_._peg_._111 or 1318634_._3_._peg_._2180

2. L-Aspartate-4-semialdehyde:NADP+ oxidoreductase (phosphorylating), EC 1.2.1.11
   NADPH + H+ + 4-Phospho-L-aspartate => NADP + Phosphate + L-Aspartate4-semialdehyde  (cytosol)
   Genes: 1318634_._3_._peg_._113 or 1318634_._3_._peg_._113

3. L-Homoserine:NAD+ oxidoreductase, EC 1.1.1.3
   NAD + L-Homoserine <=> NADH + H+ + L-Aspartate4-semialdehyde  (cytosol)
   Genes: 1318634_._3_._peg_._2179 or 1318634_._3_._peg_._2179

4. L-Homoserine:NADP+ oxidoreductase, EC 1.1.1.3
   NADP + L-Homoserine <=> NADPH + H+ + L-Aspartate4-semialdehyde  (cytosol)
   Genes: 1318634_._3_._peg_._2179 or 1318634_._3_._peg_._2179

5. ATP:(R)-glycerate 3-phosphotransferase, EC 2.7.1.31
   ATP + Glycerate <=> ADP + H+ + 3-Phosphoglycerate  (cytosol)
   Genes: 1318634_._3_._peg_._583

6. 3-Phospho-D-glycerate:NAD+ 2-oxidoreductase, EC 1.1.1.95
   NAD + 3-Phosphoglycerate <=> NADH + H+ + 3-Phosphonooxypyruvate  (cytosol)
   Genes: 1318634_._3_._peg_._1505 or 1318634_._3_._peg_._2895 or 1318634_._3_._peg_._405

7. D-Glycerate:NADP+ 2-oxidoreductase, EC 1.1.1.79, 1.1.1.81
   NADP + Glycerate <=> NADPH + H+ + Hydroxypyruvate  (cytosol)
   Genes: 1318634_._3_._peg_._224 or 1318634_._3_._peg_._224

8. D-Glycerate:NAD+ 2-oxidoreductase, EC 1.1.1.26, 1.1.1.29, 1.1.1.81
   NAD + Glycerate <=> NADH + H+ + Hydroxypyruvate  (cytosol)
   Genes: 1318634_._3_._peg_._224 or 1318634_._3_._peg_._224 or 1318634_._3_._peg_._224

9. ATP:L-homoserine O-phosphotransferase, EC 2.7.1.39
   ATP + L-Homoserine <=> ADP + H+ + O-Phospho-L-homoserine  (cytosol)
   Genes: 1318634_._3_._peg_._2177

10. O-phospho-L-homoserine phosphate-lyase (adding water;L-threonine-forming), EC 4.2.3.1, 4.2.99.2
   H2O + O-Phospho-L-homoserine => Phosphate + L-Threonine  (cytosol)
   Genes: 1318634_._3_._peg_._2178

11. rxn12191, EC 1.1.1.-, 1.1.1.1
   NADP + Choline <=> NADPH + H+ + Betaine aldehyde  (cytosol)
   Genes: 1318634_._3_._peg_._2697 or 1318634_._3_._peg_._746

12. choline dehydrogenase, EC 1.1.1.1
   NAD + Choline <=> NADH + H+ + Betaine aldehyde  (cytosol)
   Genes: 1318634_._3_._peg_._2697 or 1318634_._3_._peg_._746

13. L-cystathionine cysteine-lyase (deaminating; 2-oxobutanoate-forming), EC 4.4.1.1
   H2O + Cystathionine => NH3 + L-Cysteine + 2-Oxobutyrate  (cytosol)
   Genes: 1318634_._3_._peg_._563

14. S-Adenosyl-L-methionine:glycine N-methyltransferase, EC 2.1.1.156, 2.1.1.162, 2.1.1.20
   S-Adenosyl-homocysteine + H+ + Sarcosine => S-Adenosyl-L-methionine + Glycine  (cytosol)

15. 5,10-Methylenetetrahydrofolate:glycine hydroxymethyltransferase, EC 2.1.2.1
   H2O + Glycine + 5-10-Methylenetetrahydrofolate <=> L-Serine + Tetrahydrofolate  (cytosol)
   Genes: 1318634_._3_._peg_._1184

16. L-serine ammonia-lyase, EC 4.2.1.13, 4.3.1.17, 4.3.1.19
   L-Serine => NH3 + Pyruvate  (cytosol)
   Genes: 1318634_._3_._peg_._1229 and 1318634_._3_._peg_._1230

17. L-serine hydro-lyase [adding 1-C-(indol-3-yl)glycerol 3-phosphate; L-tryptophan and glyceraldehyde-3-phosphate-forming], EC 4.2.1.20
   L-Serine + Indoleglycerol phosphate => H2O + L-Tryptophan + Glyceraldehyde3-phosphate  (cytosol)
   Genes: 1318634_._3_._peg_._90 and 1318634_._3_._peg_._91

18. S-aminomethyldihydrolipoylprotein:(6S)-tetrahydrofolate aminomethyltransferase (ammonia-forming), EC 2.1.2.10
   Tetrahydrofolate + S-Aminomethyldihydrolipoylprotein => NH3 + 5-10-Methylenetetrahydrofolate + Dihydrolipolprotein  (cytosol)
   Genes: 1318634_._3_._peg_._1203 or 1318634_._3_._peg_._1801

19. dihydrolipoylprotein:NAD+ oxidoreductase, EC 1.8.1.4
   NAD + Dihydrolipolprotein <=> NADH + H+ + Lipoylprotein  (cytosol)
   Genes: 1318634_._3_._peg_._1203 or 1318634_._3_._peg_._1203

20. L-Arginine:glycine amidinotransferase, EC 2.1.4.1
   Glycine + L-Arginine <=> Ornithine + Glycocyamine  (cytosol)
   Genes: 1318634_._3_._peg_._2743